Pathway: Metabolic pathways - Exiguobacterium aurantiacum (part 3 of 6)
KEGG pathway eaur01100
Organism: Exiguobacterium aurantiacum (Prokaryotes > Bacteria > Bacilli > Exiguobacterium)
Projected from a reference pathway through KEGG orthologs, so not all of it need apply to this organism.

[Histidine biosynthesis, PRPP => histidine (module M00026, partly present)]
(6) D-erythro-1-(Imidazol-4-yl)glycerol 3-phosphate <=> 3-(Imidazol-4-yl)-2-oxopropyl phosphate. D-erythro-1-(Imidazol-4-yl)glycerol 3-phosphate <=> 3-(Imidazol-4-yl)-2-oxopropyl phosphate + H2O (R03457, EC 4.2.1.19). Catalysed by imidazoleglycerol-phosphate dehydratase: hisB (NMQ00_08785).
(7) 3-(Imidazol-4-yl)-2-oxopropyl phosphate <=> L-Histidinol phosphate. Reaction R03243. No gene is listed for this step.
(8) L-Histidinol phosphate <=> L-Histidinol. L-Histidinol phosphate + H2O <=> L-Histidinol + Orthophosphate (R03013, EC 3.1.3.15). Catalysed by histidinol-phosphatase (PHP family): hisJ (NMQ00_08810).
(9) L-Histidinol <=> L-Histidinal. L-Histidinol + NAD+ <=> L-Histidinal + NADH + H+ (R03012, EC 1.1.1.23). Catalysed by histidinol dehydrogenase: hisD (NMQ00_08795).
(10) L-Histidinal <=> L-Histidine. L-Histidinal + H2O + NAD+ <=> L-Histidine + NADH + H+ (R01163, EC 1.1.1.23). Catalysed by histidinol dehydrogenase: hisD.

[Pentose phosphate pathway (Pentose phosphate cycle) (module M00004, partly present)]
(1) beta-D-Glucose 6-phosphate <=> D-Glucono-1,5-lactone 6-phosphate. Reaction R02736 or R10907. No gene is listed for this step.
(2) D-Glucono-1,5-lactone 6-phosphate <=> 6-Phospho-D-gluconate. Reaction R02035. No gene is listed for this step.
(3) 6-Phospho-D-gluconate <=> D-Ribulose 5-phosphate. 6-Phospho-D-gluconate + NADP+ <=> D-Ribulose 5-phosphate + CO2 + NADPH + H+ (R01528, EC 1.1.1.44). Catalysed by 6-phosphogluconate dehydrogenase: gnd (NMQ00_03020), gnd (NMQ00_03100). Alternatively: 6-Phospho-D-gluconate + NAD+ <=> D-Ribulose 5-phosphate + CO2 + NADH + H+ (R10221, EC 1.1.1.343). Catalysed by 6-phosphogluconate dehydrogenase: gnd.
(4) D-Ribulose 5-phosphate <=> D-Xylulose 5-phosphate. Reaction R01529 (rpe), as in step 4 of module M00007.
(5) From the product of step 3: D-Ribulose 5-phosphate <=> D-Ribose 5-phosphate. Reaction R01056 (rpiB), as in step 5 of module M00007.
(6) D-Ribose 5-phosphate + D-Xylulose 5-phosphate <=> Sedoheptulose 7-phosphate + D-Glyceraldehyde 3-phosphate. Reaction R01641 (tkt), as in step 3 of module M00007.
(7) Sedoheptulose 7-phosphate + D-Glyceraldehyde 3-phosphate <=> D-Erythrose 4-phosphate + D-Fructose 6-phosphate. Reaction R08575 (fsa), as in step 2 of module M00007.
(8) D-Erythrose 4-phosphate + D-Xylulose 5-phosphate <=> D-Fructose 6-phosphate + D-Glyceraldehyde 3-phosphate. Reaction R01067 (tkt), as in step 1 of module M00007.
(9) D-Fructose 6-phosphate <=> alpha-D-Glucose 6-phosphate. Reaction R13199 (NMQ00_05445), as in step 2 of module M00001.
(10) alpha-D-Glucose 6-phosphate <=> beta-D-Glucose 6-phosphate (R02739, EC 5.3.1.9). Catalysed by glucose-6-phosphate isomerase: NMQ00_05445.

[Lysine biosynthesis, succinyl-DAP pathway, aspartate => lysine (module M00016, partly present)]
(1) L-Aspartate <=> 4-Phospho-L-aspartate. ATP + L-Aspartate <=> ADP + 4-Phospho-L-aspartate (R00480, EC 2.7.2.4). Catalysed by aspartate kinase: NMQ00_12995.
(2) 4-Phospho-L-aspartate <=> L-Aspartate 4-semialdehyde. L-Aspartate 4-semialdehyde + Orthophosphate + NADP+ <=> 4-Phospho-L-aspartate + NADPH + H+ (R02291, EC 1.2.1.11). Catalysed by aspartate-semialdehyde dehydrogenase: NMQ00_12990.
(3) L-Aspartate 4-semialdehyde <=> (2S,4S)-4-Hydroxy-2,3,4,5-tetrahydrodipicolinate. L-Aspartate 4-semialdehyde + Pyruvate <=> (2S,4S)-4-Hydroxy-2,3,4,5-tetrahydrodipicolinate + H2O (R10147, EC 4.3.3.7). Catalysed by 4-hydroxy-tetrahydrodipicolinate synthase: dapA (NMQ00_12985).
(4) (2S,4S)-4-Hydroxy-2,3,4,5-tetrahydrodipicolinate <=> 2,3,4,5-Tetrahydrodipicolinate. 2,3,4,5-Tetrahydrodipicolinate + NAD+ + H2O <=> (2S,4S)-4-Hydroxy-2,3,4,5-tetrahydrodipicolinate + NADH + H+ (R04198, EC 1.17.1.8). Catalysed by 4-hydroxy-tetrahydrodipicolinate reductase: dapB (NMQ00_12980). Alternatively: 2,3,4,5-Tetrahydrodipicolinate + NADP+ + H2O <=> (2S,4S)-4-Hydroxy-2,3,4,5-tetrahydrodipicolinate + NADPH + H+ (R04199, EC 1.17.1.8). Catalysed by 4-hydroxy-tetrahydrodipicolinate reductase: dapB.
(5) 2,3,4,5-Tetrahydrodipicolinate <=> N-Succinyl-2-L-amino-6-oxoheptanedioate. Succinyl-CoA + 2,3,4,5-Tetrahydrodipicolinate + H2O <=> CoA + N-Succinyl-2-L-amino-6-oxoheptanedioate (R04365, EC 2.3.1.117). Catalysed by 2,3,4,5-tetrahydropyridine-2,6-dicarboxylate N-succinyltransferase: dapD (NMQ00_12975).
(6) N-Succinyl-2-L-amino-6-oxoheptanedioate <=> N-Succinyl-LL-2,6-diaminoheptanedioate. N-Succinyl-LL-2,6-diaminoheptanedioate + 2-Oxoglutarate <=> N-Succinyl-2-L-amino-6-oxoheptanedioate + L-Glutamate (R04475, EC 2.6.1.17). Catalysed by acetylornithine/N-succinyldiaminopimelate aminotransferase: NMQ00_14095.
(7) N-Succinyl-LL-2,6-diaminoheptanedioate <=> LL-2,6-Diaminoheptanedioate. N-Succinyl-LL-2,6-diaminoheptanedioate + H2O <=> Succinate + LL-2,6-Diaminoheptanedioate (R02734, EC 3.5.1.18). Catalysed by succinyl-diaminopimelate desuccinylase: pepV (NMQ00_05540).
(8) LL-2,6-Diaminoheptanedioate <=> meso-2,6-Diaminoheptanedioate. Reaction R02735. No gene is listed for this step.
(9) meso-2,6-Diaminoheptanedioate <=> L-Lysine. meso-2,6-Diaminoheptanedioate <=> L-Lysine + CO2 (R00451, EC 4.1.1.20). Catalysed by diaminopimelate decarboxylase: lysA (NMQ00_12960).

[Gluconeogenesis, oxaloacetate => fructose-6P (module M00003, partly present)]
(1) Oxaloacetate <=> Phosphoenolpyruvate. ATP + Oxaloacetate <=> ADP + Phosphoenolpyruvate + CO2 (R00341, EC 4.1.1.49). Catalysed by phosphoenolpyruvate carboxykinase (ATP): pckA (NMQ00_05460).
(2) Phosphoenolpyruvate <=> 2-Phospho-D-glycerate. Reaction R00658 (eno), as in step 5 of module M00002.
(3) 2-Phospho-D-glycerate <=> 3-Phospho-D-glycerate. Reaction R01518 (NMQ00_08035, NMQ00_15510, gpmI), as in step 4 of module M00002.
(4) 3-Phospho-D-glycerate <=> 3-Phospho-D-glyceroyl phosphate. Reaction R01512 (NMQ00_04880), as in step 3 of module M00002.
(5) 3-Phospho-D-glyceroyl phosphate <=> D-Glyceraldehyde 3-phosphate. Reaction R01061 (gap, NMQ00_05875), as in step 2 of module M00002. Alternatively: Reaction R01063 (NMQ00_05875), as in step 2 of module M00002.
(6) D-Glyceraldehyde 3-phosphate <=> Glycerone phosphate. Reaction R01015 (tpiA), as in step 1 of module M00002.
(7) Glycerone phosphate + D-Glyceraldehyde 3-phosphate <=> D-Fructose 1,6-bisphosphate. Reaction R01068. No gene is listed for this step.
(8) D-Fructose 1,6-bisphosphate <=> D-Fructose 6-phosphate. D-Fructose 1,6-bisphosphate + H2O <=> D-Fructose 6-phosphate + Orthophosphate (R00762, EC 3.1.3.11). Catalysed by fructose-1,6-bisphosphatase II: glpX (NMQ00_02235), glpX (NMQ00_05240).

[C5 isoprenoid biosynthesis, non-mevalonate pathway (module M00096, partly present)]
(1) D-Glyceraldehyde 3-phosphate + Pyruvate <=> 1-Deoxy-D-xylulose 5-phosphate. Pyruvate + D-Glyceraldehyde 3-phosphate <=> 1-Deoxy-D-xylulose 5-phosphate + CO2 (R05636, EC 2.2.1.7). Catalysed by 1-deoxy-D-xylulose-5-phosphate synthase: dxs (NMQ00_06580).
(2) 1-Deoxy-D-xylulose 5-phosphate <=> 2-C-Methyl-D-erythritol 4-phosphate. 2-C-Methyl-D-erythritol 4-phosphate + NADP+ <=> 1-Deoxy-D-xylulose 5-phosphate + NADPH + H+ (R05688, EC 1.1.1.267). Catalysed by 1-deoxy-D-xylulose-5-phosphate reductoisomerase: dxr (NMQ00_09330).
(3) 2-C-Methyl-D-erythritol 4-phosphate <=> 4-(Cytidine 5'-diphospho)-2-C-methyl-D-erythritol. 2-C-Methyl-D-erythritol 4-phosphate + CTP <=> 4-(Cytidine 5'-diphospho)-2-C-methyl-D-erythritol + Diphosphate (R05633, EC 2.7.7.60). Catalysed by 2-C-methyl-D-erythritol 4-phosphate cytidylyltransferase: ispD (NMQ00_00520).
(4) 4-(Cytidine 5'-diphospho)-2-C-methyl-D-erythritol <=> 2-Phospho-4-(cytidine 5'-diphospho)-2-C-methyl-D-erythritol. 4-(Cytidine 5'-diphospho)-2-C-methyl-D-erythritol + ATP <=> 2-Phospho-4-(cytidine 5'-diphospho)-2-C-methyl-D-erythritol + ADP (R05634, EC 2.7.1.148). Catalysed by 4-diphosphocytidyl-2-C-methyl-D-erythritol kinase: ispE (NMQ00_00330).
(5) 2-Phospho-4-(cytidine 5'-diphospho)-2-C-methyl-D-erythritol <=> 2-C-Methyl-D-erythritol 2,4-cyclodiphosphate. 2-Phospho-4-(cytidine 5'-diphospho)-2-C-methyl-D-erythritol <=> 2-C-Methyl-D-erythritol 2,4-cyclodiphosphate + CMP (R05637, EC 4.6.1.12). Catalysed by 2-C-methyl-D-erythritol 2,4-cyclodiphosphate synthase: ispF (NMQ00_00525).
(6) 2-C-Methyl-D-erythritol 2,4-cyclodiphosphate <=> 1-Hydroxy-2-methyl-2-butenyl 4-diphosphate. 2-C-Methyl-D-erythritol 2,4-cyclodiphosphate + 2 Reduced ferredoxin <=> 1-Hydroxy-2-methyl-2-butenyl 4-diphosphate + H2O + 2 Oxidized ferredoxin (R08689, EC 1.17.7.1). Catalysed by (E)-4-hydroxy-3-methylbut-2-enyl-diphosphate synthase: ispG (NMQ00_06300). Alternatively: 1-Hydroxy-2-methyl-2-butenyl 4-diphosphate + H2O + Oxidized flavodoxin <=> 2-C-Methyl-D-erythritol 2,4-cyclodiphosphate + Reduced flavodoxin (R10859, EC 1.17.7.3). Catalysed by (E)-4-hydroxy-3-methylbut-2-enyl-diphosphate synthase: ispG.
(7) 1-Hydroxy-2-methyl-2-butenyl 4-diphosphate <=> Isopentenyl diphosphate. 1-Hydroxy-2-methyl-2-butenyl 4-diphosphate + 2 Reduced ferredoxin + 2 H+ <=> Isopentenyl diphosphate + 2 Oxidized ferredoxin + H2O (R05884, EC 1.17.7.4). Catalysed by 4-hydroxy-3-methylbut-2-en-1-yl diphosphate reductase: NMQ00_06230.
(8) Isopentenyl diphosphate <=> Dimethylallyl diphosphate. Reaction R01123. No gene is listed for this step.

[Pimeloyl-ACP biosynthesis, BioC-BioH pathway, malonyl-ACP => pimeloyl-ACP (module M00572, partly present)]
(1) Malonyl-[acyl-carrier protein] <=> Malonyl-[acp] methyl ester. Reaction R09543. No gene is listed for this step.
(2) Malonyl-[acp] methyl ester <=> 3-Ketoglutaryl-[acp] methyl ester. Malonyl-[acp] methyl ester + Malonyl-[acyl-carrier protein] <=> 3-Ketoglutaryl-[acp] methyl ester + CO2 + Acyl-carrier protein (R10115, EC 2.3.1.179). Catalysed by 3-oxoacyl-[acyl-carrier-protein] synthase II: fabF.
(3) 3-Ketoglutaryl-[acp] methyl ester <=> 3-Hydroxyglutaryl-[acp] methyl ester. 3-Ketoglutaryl-[acp] methyl ester + NADPH + H+ <=> 3-Hydroxyglutaryl-[acp] methyl ester + NADP+ (R10116, EC 1.1.1.100). Catalysed by 3-oxoacyl-[acyl-carrier protein] reductase: NMQ00_02465, NMQ00_05760, fabG.
(4) 3-Hydroxyglutaryl-[acp] methyl ester <=> Enoylglutaryl-[acp] methyl ester. 3-Hydroxyglutaryl-[acp] methyl ester <=> Enoylglutaryl-[acp] methyl ester + H2O (R10117, EC 4.2.1.59). Catalysed by 3-hydroxyacyl-[acyl-carrier-protein] dehydratase: fabZ.
(5) Enoylglutaryl-[acp] methyl ester <=> Glutaryl-[acp] methyl ester. Enoylglutaryl-[acp] methyl ester + NADPH + H+ <=> Glutaryl-[acp] methyl ester + NADP+ (R10118, EC 1.3.1.10). Catalysed by enoyl-[acyl-carrier protein] reductase I: fabI.
(6) Glutaryl-[acp] methyl ester <=> 3-Ketopimeloyl-[acp] methyl ester. Glutaryl-[acp] methyl ester + Malonyl-[acyl-carrier protein] <=> 3-Ketopimeloyl-[acp] methyl ester + CO2 + Acyl-carrier protein (R10119, EC 2.3.1.179). Catalysed by 3-oxoacyl-[acyl-carrier-protein] synthase II: fabF.
(7) 3-Ketopimeloyl-[acp] methyl ester <=> 3-Hydroxypimeloyl-[acp] methyl ester. 3-Ketopimeloyl-[acp] methyl ester + NADPH + H+ <=> 3-Hydroxypimeloyl-[acp] methyl ester + NADP+ (R10120, EC 1.1.1.100). Catalysed by 3-oxoacyl-[acyl-carrier protein] reductase: NMQ00_02465, NMQ00_05760, fabG.
(8) 3-Hydroxypimeloyl-[acp] methyl ester <=> Enoylpimeloyl-[acp] methyl ester. 3-Hydroxypimeloyl-[acp] methyl ester <=> Enoylpimeloyl-[acp] methyl ester + H2O (R10121, EC 4.2.1.59). Catalysed by 3-hydroxyacyl-[acyl-carrier-protein] dehydratase: fabZ.
(9) Enoylpimeloyl-[acp] methyl ester <=> Pimeloyl-[acyl-carrier protein] methyl ester. Enoylpimeloyl-[acp] methyl ester + NADPH + H+ <=> Pimeloyl-[acyl-carrier protein] methyl ester + NADP+ (R10122, EC 1.3.1.10). Catalysed by enoyl-[acyl-carrier protein] reductase I: fabI.
(10) Pimeloyl-[acyl-carrier protein] methyl ester <=> Pimeloyl-[acyl-carrier protein]. Reaction R09725. No gene is listed for this step.

[Methylcitrate cycle (module M00982, partly present)]
(1) Oxaloacetate + Propanoyl-CoA <=> 2-Methylcitrate. 2-Methylcitrate + CoA <=> Propanoyl-CoA + Oxaloacetate + H2O (R00931, EC 2.3.3.5). Catalysed by 2-methylcitrate synthase: citZ.
(2) 2-Methylcitrate <=> 2-Methyl-trans-aconitate. Reaction R11263. No gene is listed for this step.
(3) 2-Methyl-trans-aconitate <=> (Z)-But-2-ene-1,2,3-tricarboxylate. Reaction R11264. No gene is listed for this step.
(4) (Z)-But-2-ene-1,2,3-tricarboxylate <=> (2S,3R)-3-Hydroxybutane-1,2,3-tricarboxylate. (2S,3R)-3-Hydroxybutane-1,2,3-tricarboxylate <=> (Z)-But-2-ene-1,2,3-tricarboxylate + H2O (R04425, EC 4.2.1.99). Catalysed by aconitate hydratase A / 2-methylisocitrate dehydratase: acnA.
(5) (2S,3R)-3-Hydroxybutane-1,2,3-tricarboxylate <=> Succinate. (2S,3R)-3-Hydroxybutane-1,2,3-tricarboxylate <=> Pyruvate + Succinate (R00409, EC 4.1.3.30). Catalysed by isocitrate/methylisocitrate lyase: aceA.
(6) Succinate <=> Fumarate. Reaction R02164 (sdhA, sdhB, NMQ00_11035), as in step 8 of module M00009.
(7) Fumarate <=> (S)-Malate. Reaction R01082 (fumC), as in step 9 of module M00009.
(8) (S)-Malate <=> Oxaloacetate. Reaction R00342 (mdh), as in step 10 of module M00009. Alternatively: Reaction R00361 (mqo), as in step 10 of module M00009.

[Shikimate pathway, phosphoenolpyruvate + erythrose-4P => chorismate (module M00022, partly present)]
(1) Phosphoenolpyruvate + D-Erythrose 4-phosphate <=> 2-Dehydro-3-deoxy-D-arabino-heptonate 7-phosphate. Phosphoenolpyruvate + D-Erythrose 4-phosphate + H2O <=> 2-Dehydro-3-deoxy-D-arabino-heptonate 7-phosphate + Orthophosphate (R01826, EC 2.5.1.54). Catalysed by 3-deoxy-7-phosphoheptulonate synthase / chorismate mutase: NMQ00_05660.
(2) 2-Dehydro-3-deoxy-D-arabino-heptonate 7-phosphate <=> 3-Dehydroquinate. 2-Dehydro-3-deoxy-D-arabino-heptonate 7-phosphate <=> 3-Dehydroquinate + Orthophosphate (R03083, EC 4.2.3.4). Catalysed by 3-dehydroquinate synthase: NMQ00_09070.
(3) 3-Dehydroquinate <=> 3-Dehydroshikimate. 3-Dehydroquinate <=> 3-Dehydroshikimate + H2O (R03084, EC 4.2.1.10). Catalysed by 3-dehydroquinate dehydratase II: aroQ (NMQ00_06530).
(4) 3-Dehydroshikimate <=> Shikimate. Shikimate + NADP+ <=> 3-Dehydroshikimate + NADPH + H+ (R02413, EC 1.1.1.25). Catalysed by shikimate dehydrogenase: aroE (NMQ00_11505).
(5) Shikimate <=> Shikimate 3-phosphate. Reaction R02412. No gene is listed for this step.
(6) Shikimate 3-phosphate <=> 5-O-(1-Carboxyvinyl)-3-phosphoshikimate. Phosphoenolpyruvate + Shikimate 3-phosphate <=> Orthophosphate + 5-O-(1-Carboxyvinyl)-3-phosphoshikimate (R03460, EC 2.5.1.19). Catalysed by 3-phosphoshikimate 1-carboxyvinyltransferase: aroA (NMQ00_09065).
(7) 5-O-(1-Carboxyvinyl)-3-phosphoshikimate <=> Chorismate. 5-O-(1-Carboxyvinyl)-3-phosphoshikimate <=> Chorismate + Orthophosphate (R01714, EC 4.2.3.5). Catalysed by chorismate synthase: aroC (NMQ00_09075).

[De novo pyrimidine biosynthesis, glutamine (+ PRPP) => UMP (module M00051, partly present)]
(1) L-Glutamine <=> Carbamoyl phosphate. 2 ATP + L-Glutamine + HCO3- + H2O <=> 2 ADP + Orthophosphate + L-Glutamate + Carbamoyl phosphate (R00575, EC 6.3.5.5). Catalysed by carbamoyl-phosphate synthase large subunit: carB (NMQ00_09795), carB (NMQ00_14085); carbamoyl-phosphate synthase small subunit: NMQ00_09800, NMQ00_14090.
(2) Carbamoyl phosphate <=> N-Carbamoyl-L-aspartate. Carbamoyl phosphate + L-Aspartate <=> Orthophosphate + N-Carbamoyl-L-aspartate (R01397, EC 2.1.3.2). Catalysed by aspartate carbamoyltransferase catalytic subunit: NMQ00_09810.
(3) N-Carbamoyl-L-aspartate <=> (S)-Dihydroorotate. (S)-Dihydroorotate + H2O <=> N-Carbamoyl-L-aspartate (R01993, EC 3.5.2.3). Catalysed by dihydroorotase: NMQ00_09805.
(4) (S)-Dihydroorotate <=> Orotate. (S)-Dihydroorotate + NAD+ <=> Orotate + H+ + NADH (R01869, EC 1.3.1.14). Catalysed by dihydroorotate dehydrogenase electron transfer subunit: NMQ00_09790; dihydroorotate dehydrogenase (NAD+) catalytic subunit: NMQ00_09785.
(5) Orotate + 5-Phospho-alpha-D-ribose 1-diphosphate <=> Orotidine 5'-phosphate. Orotidine 5'-phosphate + Diphosphate <=> Orotate + 5-Phospho-alpha-D-ribose 1-diphosphate (R01870, EC 2.4.2.10). Catalysed by orotate phosphoribosyltransferase: pyrE (NMQ00_09775).
(6) Orotidine 5'-phosphate <=> UMP. Orotidine 5'-phosphate <=> UMP + CO2 (R00965, EC 4.1.1.23). Catalysed by orotidine-5'-phosphate decarboxylase: pyrF (NMQ00_09780).

[Menaquinone biosynthesis, chorismate (+ polyprenyl-PP) => menaquinol (module M00116, partly present)]
(1) Chorismate <=> Isochorismate (R01717, EC 5.4.4.2). Catalysed by menaquinone-specific isochorismate synthase: NMQ00_12375.
(2) Isochorismate <=> 2-Succinyl-5-enolpyruvyl-6-hydroxy-3-cyclohexene-1-carboxylate. Isochorismate + 2-Oxoglutarate <=> 2-Succinyl-5-enolpyruvyl-6-hydroxy-3-cyclohexene-1-carboxylate + CO2 (R08165, EC 2.2.1.9). Catalysed by 2-succinyl-5-enolpyruvyl-6-hydroxy-3-cyclohexene-1-carboxylate synthase: menD (NMQ00_12380).
(3) 2-Succinyl-5-enolpyruvyl-6-hydroxy-3-cyclohexene-1-carboxylate <=> (1R,6R)-6-Hydroxy-2-succinylcyclohexa-2,4-diene-1-carboxylate. Reaction R08166. No gene is listed for this step.
(4) (1R,6R)-6-Hydroxy-2-succinylcyclohexa-2,4-diene-1-carboxylate <=> 2-Succinylbenzoate. Reaction R04031. No gene is listed for this step.
(5) 2-Succinylbenzoate <=> 2-Succinylbenzoyl-CoA. ATP + 2-Succinylbenzoate + CoA <=> AMP + Diphosphate + 2-Succinylbenzoyl-CoA (R04030, EC 6.2.1.26). Catalysed by o-succinylbenzoate---CoA ligase: menE (NMQ00_12395).
(6) 2-Succinylbenzoyl-CoA <=> 1,4-Dihydroxy-2-naphthoyl-CoA. 2-Succinylbenzoyl-CoA <=> 1,4-Dihydroxy-2-naphthoyl-CoA + H2O (R07263, EC 4.1.3.36). Catalysed by naphthoate synthase: menB (NMQ00_12390).
(7) 1,4-Dihydroxy-2-naphthoyl-CoA <=> 1,4-Dihydroxy-2-naphthoate. Reaction R07262. No gene is listed for this step.
(8) 1,4-Dihydroxy-2-naphthoate + all-trans-Polyprenyl diphosphate <=> Demethylmenaquinol. all-trans-Polyprenyl diphosphate + 1,4-Dihydroxy-2-naphthoate <=> Demethylmenaquinol + Diphosphate + CO2 (R10757, EC 2.5.1.74). Catalysed by 1,4-dihydroxy-2-naphthoate polyprenyltransferase: NMQ00_12370.
(9) Demethylmenaquinol <=> Menaquinol. Demethylmenaquinol + S-Adenosyl-L-methionine <=> Menaquinol + S-Adenosyl-L-homocysteine (R09736, EC 2.1.1.163). Catalysed by demethylmenaquinone methyltransferase / 2-methoxy-6-polyprenyl-1,4-benzoquinol methylase: NMQ00_09095.

[NAD biosynthesis, tryptophan => quinolinate => NAD (module M00912, partly present)]
(1) L-Tryptophan <=> L-Formylkynurenine. L-Tryptophan + Oxygen <=> L-Formylkynurenine (R00678, EC 1.13.11.11). Catalysed by tryptophan 2,3-dioxygenase: kynA (NMQ00_01425).
(2) L-Formylkynurenine <=> L-Kynurenine. L-Formylkynurenine + H2O <=> Formate + L-Kynurenine (R01959, EC 3.5.1.9). Catalysed by arylformamidase: kynB (NMQ00_01420).
(3) L-Kynurenine <=> 3-Hydroxy-L-kynurenine. Reaction R01960. No gene is listed for this step.
(4) 3-Hydroxy-L-kynurenine <=> 3-Hydroxyanthranilate. 3-Hydroxy-L-kynurenine + H2O <=> 3-Hydroxyanthranilate + L-Alanine (R02668, EC 3.7.1.3). Catalysed by kynureninase: kynU (NMQ00_01430).
(5) 3-Hydroxyanthranilate <=> 2-Amino-3-carboxymuconate semialdehyde. Reaction R02665. No gene is listed for this step.
(6) 2-Amino-3-carboxymuconate semialdehyde <=> Quinolinate. Quinolinate + H2O <=> 2-Amino-3-carboxymuconate semialdehyde (R04293). Non-enzymatic.
(7) Quinolinate <=> Nicotinate D-ribonucleotide. Reaction R03348 (nadC), as in step 3 of module M00115.
(8) Nicotinate D-ribonucleotide <=> Deamino-NAD+. Reaction R03005 (NMQ00_11495), as in step 4 of module M00115.
(9) Deamino-NAD+ <=> NAD+. Reaction R00189 (nadE), as in step 5 of module M00115.

[Arginine biosynthesis, glutamate => acetylcitrulline => arginine (module M00845, partly present)]
(1) L-Glutamate <=> N-Acetyl-L-glutamate. Acetyl-CoA + L-Glutamate <=> CoA + N-Acetyl-L-glutamate (R00259, EC 2.3.1.1). Catalysed by glutamate N-acetyltransferase / amino-acid N-acetyltransferase: argJ (NMQ00_14105).
(2) N-Acetyl-L-glutamate <=> N-Acetyl-L-glutamate 5-phosphate. Reaction R02649. No gene is listed for this step.
(3) N-Acetyl-L-glutamate 5-phosphate <=> N-Acetyl-L-glutamate 5-semialdehyde. N-Acetyl-L-glutamate 5-semialdehyde + Orthophosphate + NADP+ <=> N-Acetyl-L-glutamate 5-phosphate + NADPH + H+ (R03443, EC 1.2.1.38). Catalysed by N-acetyl-gamma-glutamyl-phosphate reductase: argC (NMQ00_14110).
(4) N-Acetyl-L-glutamate 5-semialdehyde <=> N-Acetylornithine. N-Acetylornithine + 2-Oxoglutarate <=> N-Acetyl-L-glutamate 5-semialdehyde + L-Glutamate (R02283, EC 2.6.1.11). Catalysed by acetylornithine/N-succinyldiaminopimelate aminotransferase: NMQ00_14095.
(5) N-Acetylornithine + Carbamoyl phosphate <=> N-Acetyl-L-citrulline. Reaction R07245. No gene is listed for this step.
(6) N-Acetyl-L-citrulline <=> L-Citrulline. Reaction R09107. No gene is listed for this step.
(7) L-Citrulline + L-Aspartate <=> N-(L-Arginino)succinate. Reaction R01954 (NMQ00_07340), as in step 2 of module M00844.
(8) N-(L-Arginino)succinate <=> L-Arginine + Fumarate. Reaction R01086 (argH), as in step 3 of module M00844.

[Pyrimidine deoxyribonucleotide biosynthesis, UDP => dTTP (module M00938, partly present)]
(1) UDP <=> dUDP. Reaction R02018 (NMQ00_05395, NMQ00_05385), as in step 7 of module M00053.
(2) dUDP <=> dUTP. Reaction R02331 (ndk), as in step 8 of module M00053.
(3) dUTP <=> dUMP. Reaction R02100. No gene is listed for this step.
(4) dUMP <=> dTMP. dUMP + 5,10-Methylenetetrahydrofolate <=> Dihydrofolate + dTMP (R02101, EC 2.1.1.45). Catalysed by thymidylate synthase: NMQ00_08540.
(5) dTMP <=> dTDP. ATP + dTMP <=> ADP + dTDP (R02094, EC 2.7.4.9). Catalysed by dTMP kinase: tmk (NMQ00_00255).
(6) dTDP <=> dTTP. ATP + dTDP <=> ADP + dTTP (R02093, EC 2.7.4.6). Catalysed by nucleoside-diphosphate kinase: ndk.

[Pantothenate biosynthesis, valine/L-aspartate => pantothenate (module M00119, partly present)]
(1) L-Valine <=> 3-Methyl-2-oxobutanoic acid. L-Valine + 2-Oxoglutarate <=> 3-Methyl-2-oxobutanoic acid + L-Glutamate (R01214, EC 2.6.1.42). Catalysed by branched-chain amino acid aminotransferase: NMQ00_12970.
(2) 3-Methyl-2-oxobutanoic acid <=> 2-Dehydropantoate. 5,10-Methylenetetrahydrofolate + 3-Methyl-2-oxobutanoic acid + H2O <=> Tetrahydrofolate + 2-Dehydropantoate (R01226, EC 2.1.2.11). Catalysed by 3-methyl-2-oxobutanoate hydroxymethyltransferase: panB (NMQ00_08990).
(3) 2-Dehydropantoate <=> (R)-Pantoate. Reaction R02472. No gene is listed for this step.
(4) New starting compound: L-Aspartate <=> beta-Alanine. L-Aspartate <=> beta-Alanine + CO2 (R00489, EC 4.1.1.11). Catalysed by aspartate 1-decarboxylase: NMQ00_08980.
(5) (R)-Pantoate + beta-Alanine <=> Pantothenate. ATP + (R)-Pantoate + beta-Alanine <=> AMP + Diphosphate + Pantothenate (R02473, EC 6.3.2.1). Catalysed by pantoate--beta-alanine ligase: panC (NMQ00_08985).

[C10-C20 isoprenoid biosynthesis, bacteria (module M00364, partly present)]
(1) Dimethylallyl diphosphate + Isopentenyl diphosphate <=> Geranyl diphosphate. Dimethylallyl diphosphate + Isopentenyl diphosphate <=> Diphosphate + Geranyl diphosphate (R01658, EC 2.5.1.1). Catalysed by geranylgeranyl diphosphate synthase, type II: NMQ00_06575.
(2) Geranyl diphosphate + Isopentenyl diphosphate <=> trans,trans-Farnesyl diphosphate. Geranyl diphosphate + Isopentenyl diphosphate <=> Diphosphate + trans,trans-Farnesyl diphosphate (R02003, EC 2.5.1.10). Catalysed by geranylgeranyl diphosphate synthase, type II: NMQ00_06575.
(3) trans,trans-Farnesyl diphosphate + Isopentenyl diphosphate <=> Geranylgeranyl diphosphate. trans,trans-Farnesyl diphosphate + Isopentenyl diphosphate <=> Diphosphate + Geranylgeranyl diphosphate (R02061, EC 2.5.1.29). Catalysed by geranylgeranyl diphosphate synthase, type II: NMQ00_06575.

[dTDP-L-Rha biosynthesis, Glc-1P => dTDP-L-Rha (module M00793, partly present)]
(1) D-Glucose 1-phosphate <=> dTDP-glucose. dTTP + D-Glucose 1-phosphate <=> Diphosphate + dTDP-glucose (R02328, EC 2.7.7.24). Catalysed by glucose-1-phosphate thymidylyltransferase: rfbA (NMQ00_03485).
(2) dTDP-glucose <=> dTDP-4-oxo-6-deoxy-D-glucose. dTDP-glucose <=> dTDP-4-oxo-6-deoxy-D-glucose + H2O (R06513, EC 4.2.1.46). Catalysed by dTDP-glucose 4,6-dehydratase: rfbB (NMQ00_03490).
(3) dTDP-4-oxo-6-deoxy-D-glucose <=> dTDP-4-dehydro-beta-L-rhamnose. Reaction R06514. No gene is listed for this step.
(4) dTDP-4-dehydro-beta-L-rhamnose <=> dTDP-L-rhamnose. dTDP-L-rhamnose + NADP+ <=> dTDP-4-dehydro-beta-L-rhamnose + NADPH + H+ (R02777, EC 1.1.1.133). Catalysed by dTDP-4-dehydrorhamnose reductase: NMQ00_12775.

[Betaine degradation, bacteria, betaine => pyruvate (module M00975, partly present)]
(1) Betaine <=> N,N-Dimethylglycine. Reaction R13016. No gene is listed for this step.
(2) N,N-Dimethylglycine <=> Sarcosine. Reaction R01564 or R01565 or R13028. No gene is listed for this step.
(3) Sarcosine <=> Glycine. Sarcosine + H2O + Oxygen <=> Glycine + Formaldehyde + Hydrogen peroxide (R00610, EC 1.5.3.1). Catalysed by sarcosine oxidase: solA (NMQ00_15590).
(4) Glycine <=> L-Serine. Reaction R00945 (NMQ00_02315), as in step 1 of module M00140.
(5) L-Serine <=> Pyruvate. L-Serine <=> Pyruvate + Ammonia (R00220, EC 4.3.1.17). Catalysed by L-serine dehydratase: sdaAA (NMQ00_09670), sdaAB (NMQ00_09675).

[Serine biosynthesis, glycerate-3P => serine (module M00020, partly present)]
(1) 3-Phospho-D-glycerate <=> 3-Phosphonooxypyruvate. 3-Phospho-D-glycerate + NAD+ <=> 3-Phosphonooxypyruvate + NADH + H+ (R01513, EC 1.1.1.95). Catalysed by D-3-phosphoglycerate dehydrogenase / 2-oxoglutarate reductase: NMQ00_06045.
(2) 3-Phosphonooxypyruvate <=> O-Phospho-L-serine. O-Phospho-L-serine + 2-Oxoglutarate <=> 3-Phosphonooxypyruvate + L-Glutamate (R04173, EC 2.6.1.52). Catalysed by phosphoserine aminotransferase: serC (NMQ00_06040).
(3) O-Phospho-L-serine <=> L-Serine. Reaction R00582. No gene is listed for this step.

[Glutathione biosynthesis, glutamate => glutathione (module M00118, partly present)]
(1) L-Glutamate <=> gamma-L-Glutamyl-L-cysteine. ATP + L-Glutamate + L-Cysteine <=> ADP + Orthophosphate + gamma-L-Glutamyl-L-cysteine (R00894, EC 6.3.2.2). Catalysed by glutamate---cysteine ligase: gshAB (NMQ00_01870).
(2) gamma-L-Glutamyl-L-cysteine <=> Glutathione. ATP + gamma-L-Glutamyl-L-cysteine + Glycine <=> ADP + Orthophosphate + Glutathione (R00497, EC 6.3.2.3). Catalysed by glutamate---cysteine ligase / glutathione synthase: gshAB.

[Glycogen degradation, glycogen => glucose-6P (module M00855, partly present)]
(1) Starch <=> D-Glucose 1-phosphate. Starch + Orthophosphate <=> Amylose + D-Glucose 1-phosphate (R02111, EC 2.4.1.1). Catalysed by glycogen phosphorylase: NMQ00_11910; pullulanase: pulA (NMQ00_03990), pulA (NMQ00_05560), pulA (NMQ00_14255).
(2) D-Glucose 1-phosphate <=> D-Glucose 6-phosphate (R08639, EC 5.4.2.2). Catalysed by phosphoglucomutase: NMQ00_11900.

[Further reactions]
* (S)-3-Hydroxyhexadecanoyl-CoA <=> 3-Oxopalmitoyl-CoA. (S)-3-Hydroxyhexadecanoyl-CoA + NAD+ <=> 3-Oxopalmitoyl-CoA + NADH + H+ (R04737, EC 1.1.1.35). Catalysed by 3-hydroxyacyl-CoA dehydrogenase: NMQ00_05075.
* 3-Oxopalmitoyl-CoA <=> Tetradecanoyl-CoA + Acetyl-CoA. Tetradecanoyl-CoA + Acetyl-CoA <=> CoA + 3-Oxopalmitoyl-CoA (R03991, EC 2.3.1.16). Catalysed by acetyl-CoA acyltransferase: NMQ00_05080.
* (S)-3-Hydroxytetradecanoyl-CoA <=> 3-Oxotetradecanoyl-CoA. (S)-3-Hydroxytetradecanoyl-CoA + NAD+ <=> 3-Oxotetradecanoyl-CoA + NADH (R04739, EC 1.1.1.35). Catalysed by 3-hydroxyacyl-CoA dehydrogenase: NMQ00_05075.
* 3-Oxotetradecanoyl-CoA <=> Lauroyl-CoA + Acetyl-CoA. Lauroyl-CoA + Acetyl-CoA <=> CoA + 3-Oxotetradecanoyl-CoA (R03858, EC 2.3.1.16). Catalysed by acetyl-CoA acyltransferase: NMQ00_05080.
* (S)-3-Hydroxydodecanoyl-CoA <=> 3-Oxododecanoyl-CoA. (S)-3-Hydroxydodecanoyl-CoA + NAD+ <=> 3-Oxododecanoyl-CoA + NADH + H+ (R04741, EC 1.1.1.35). Catalysed by 3-hydroxyacyl-CoA dehydrogenase: NMQ00_05075.
* 3-Oxododecanoyl-CoA <=> Decanoyl-CoA + Acetyl-CoA. Decanoyl-CoA + Acetyl-CoA <=> CoA + 3-Oxododecanoyl-CoA (R04742, EC 2.3.1.16). Catalysed by acetyl-CoA acyltransferase: NMQ00_05080.
* (S)-Hydroxydecanoyl-CoA <=> 3-Oxodecanoyl-CoA. (S)-Hydroxydecanoyl-CoA + NAD+ <=> 3-Oxodecanoyl-CoA + NADH + H+ (R04743, EC 1.1.1.35). Catalysed by 3-hydroxyacyl-CoA dehydrogenase: NMQ00_05075.
* 3-Oxodecanoyl-CoA <=> Octanoyl-CoA + Acetyl-CoA. Octanoyl-CoA + Acetyl-CoA <=> CoA + 3-Oxodecanoyl-CoA (R03778, EC 2.3.1.16). Catalysed by acetyl-CoA acyltransferase: NMQ00_05080.
* (S)-3-Hydroxyoctanoyl-CoA <=> 3-Oxooctanoyl-CoA. (S)-3-Hydroxyoctanoyl-CoA + NAD+ <=> 3-Oxooctanoyl-CoA + NADH + H+ (R04745, EC 1.1.1.35). Catalysed by 3-hydroxyacyl-CoA dehydrogenase: NMQ00_05075.
* 3-Oxooctanoyl-CoA <=> Hexanoyl-CoA + Acetyl-CoA. Hexanoyl-CoA + Acetyl-CoA <=> CoA + 3-Oxooctanoyl-CoA (R04747, EC 2.3.1.16). Catalysed by acetyl-CoA acyltransferase: NMQ00_05080.
* (S)-Hydroxyhexanoyl-CoA <=> 3-Oxohexanoyl-CoA. (S)-Hydroxyhexanoyl-CoA + NAD+ <=> 3-Oxohexanoyl-CoA + NADH + H+ (R04748, EC 1.1.1.35). Catalysed by 3-hydroxyacyl-CoA dehydrogenase: NMQ00_05075.
* 3-Oxohexanoyl-CoA <=> Butanoyl-CoA + Acetyl-CoA. Acetyl-CoA + Butanoyl-CoA <=> CoA + 3-Oxohexanoyl-CoA (R01177, EC 2.3.1.16). Catalysed by acetyl-CoA acyltransferase: NMQ00_05080.
* (S)-3-Hydroxybutanoyl-CoA <=> Acetoacetyl-CoA. (S)-3-Hydroxybutanoyl-CoA + NAD+ <=> Acetoacetyl-CoA + NADH + H+ (R01975, EC 1.1.1.35). Catalysed by 3-hydroxyacyl-CoA dehydrogenase: NMQ00_05075.
* Acetoacetyl-CoA <=> Acetyl-CoA. 2 Acetyl-CoA <=> CoA + Acetoacetyl-CoA (R00238, EC 2.3.1.16). Catalysed by acetyl-CoA acyltransferase: NMQ00_05080.
* Propenoyl-CoA <=> Propanoyl-CoA. Propanoyl-CoA + NADP+ <=> Propenoyl-CoA + NADPH + H+ (R00919, EC 1.3.1.-). Catalysed by acrylyl-CoA reductase (NADPH): NMQ00_01520.
* (S)-Methylmalonyl-CoA <=> (R)-Methylmalonyl-CoA. (R)-Methylmalonyl-CoA <=> (S)-Methylmalonyl-CoA (R02765, EC 5.1.99.1). Catalysed by methylmalonyl-CoA/ethylmalonyl-CoA epimerase: NMQ00_12745.
* trans,trans-Farnesyl diphosphate <=> Presqualene diphosphate. 2 trans,trans-Farnesyl diphosphate <=> Diphosphate + Presqualene diphosphate (R00702, EC 2.5.1.96). Catalysed by 4,4'-diapophytoene synthase: NMQ00_11645.
* Catechol <=> 2-Hydroxymuconate semialdehyde. Catechol + Oxygen <=> 2-Hydroxymuconate semialdehyde (R00816, EC 1.13.11.2). Catalysed by catechol 2,3-dioxygenase: NMQ00_14665.
* 2-Hydroxymuconate <=> gamma-Oxalocrotonate (R03966, EC 5.3.2.6). Catalysed by 4-oxalocrotonate tautomerase: NMQ00_01985.
* Acetaldehyde <=> Acetyl-CoA. Acetaldehyde + CoA + NAD+ <=> Acetyl-CoA + NADH + H+ (R00228, EC 1.2.1.10). Catalysed by acetaldehyde dehydrogenase / alcohol dehydrogenase: adhE (NMQ00_08450).
* 4-Methylcatechol <=> 2-Hydroxy-5-methyl-cis,cis-muconic semialdehyde. 4-Methylcatechol + Oxygen <=> 2-Hydroxy-5-methyl-cis,cis-muconic semialdehyde (R05295, EC 1.13.11.2). Catalysed by catechol 2,3-dioxygenase: NMQ00_14665.
* 2-Hydroxy-5-methyl-cis,cis-muconate <=> 2-Oxo-5-methyl-cis-muconate (R05389, EC 5.3.2.6). Catalysed by 4-oxalocrotonate tautomerase: NMQ00_01985.
* 3-Oxo-OPC8-CoA <=> OPC6-CoA. OPC6-CoA + Acetyl-CoA <=> CoA + 3-Oxo-OPC8-CoA (R07891, EC 2.3.1.16). Catalysed by acetyl-CoA acyltransferase: NMQ00_05080.
* 3-Oxo-OPC6-CoA <=> OPC4-CoA. OPC4-CoA + Acetyl-CoA <=> CoA + 3-Oxo-OPC6-CoA (R07895, EC 2.3.1.16). Catalysed by acetyl-CoA acyltransferase: NMQ00_05080.
* 3-Oxo-OPC4-CoA <=> (+)-7-Isojasmonic acid CoA. (+)-7-Isojasmonic acid CoA + Acetyl-CoA <=> CoA + 3-Oxo-OPC4-CoA (R07899, EC 2.3.1.16). Catalysed by acetyl-CoA acyltransferase: NMQ00_05080.
